1496.0 (lanl/friendlyNets): Glycine, serine and threonine metabolism
Organism: Clostridioides difficile
23 reactions and 33 genes.
The model file names no subsystems; reactions are grouped by the subsystem or pathway that their identifiers have in BiGG, VMH, KEGG or MetaCyc, so a group may be only a fragment of its pathway.

1. ATP:L-aspartate 4-phosphotransferase (rxn00337_c0), EC 2.7.2.4
   ATP + L-Aspartate <-> 4-Phospho-L-aspartate + ADP  (cytosol)
   Genes: WP_262052695.1 or WP_262052301.1

2. L-Aspartate-4-semialdehyde:NADP+ oxidoreductase (phosphorylating) (rxn01643_c0), EC 1.2.1.11
   NADPH + H+ + 4-Phospho-L-aspartate -> NADP + Phosphate + L-Aspartate4-semialdehyde  (cytosol)
   Genes: KNZ77_RS16025 [WP_003422061.1]

3. L-Homoserine:NAD+ oxidoreductase (rxn01301_c0), EC 1.1.1.3
   L-Homoserine + NAD <-> NADH + H+ + L-Aspartate4-semialdehyde  (cytosol)
   Genes: WP_262053795.1 or WP_262052732.1 or KNZ77_RS07745 [WP_003429993.1]

4. L-Homoserine:NADP+ oxidoreductase (rxn01302_c0), EC 1.1.1.3
   NADP + L-Homoserine <-> NADPH + H+ + L-Aspartate4-semialdehyde  (cytosol)
   Genes: WP_262053795.1 or WP_262052732.1 or KNZ77_RS07745 [WP_003429993.1]

5. ATP:(R)-glycerate 3-phosphotransferase (rxn01102_c0), EC 2.7.1.31
   Glycerate + ATP -> 3-Phosphoglycerate + ADP + H+  (cytosol)
   Genes: WP_107615944.1 or WP_262053790.1 or WP_038811998.1

6. 3-Phospho-D-glycerate:NAD+ 2-oxidoreductase (rxn01101_c0), EC 1.1.1.95
   NAD + 3-Phosphoglycerate <-> 3-Phosphonooxypyruvate + NADH + H+  (cytosol)
   Genes: WP_003418702.1 or WP_262053329.1

7. ATP:L-homoserine O-phosphotransferase (rxn01300_c0), EC 2.7.1.39
   ATP + L-Homoserine -> O-Phospho-L-homoserine + ADP + H+  (cytosol)
   Genes: WP_262052272.1

8. O-phospho-L-homoserine phosphate-lyase (adding water;L-threonine-forming) (rxn01069_c0), EC 4.2.3.1, 4.2.99.2
   H2O + O-Phospho-L-homoserine -> Phosphate + L-Threonine  (cytosol)
   Genes: WP_038811345.1

9. L-threonine ammonia-lyase (2-oxobutanoate-forming) (rxn00737_c0), EC 4.3.1.19
   L-Threonine -> 2-Oxobutyrate + NH3  (cytosol)
   Genes: ilvA [WP_009890721.1]

10. L-Threonine:NAD+ oxidoreductase (rxn01068_c0), EC 1.1.1.103
   NAD + L-Threonine <-> L-2-Amino-acetoacetate + NADH + H+  (cytosol)
   Genes: WP_077710705.1

11. L-threonine acetaldehyde-lyase (glycine-forming) (rxn00541_c0), EC 4.1.2.5
   L-Threonine <-> Glycine + Acetaldehyde  (cytosol)
   Genes: WP_003431180.1

12. 5,10-Methylenetetrahydrofolate:glycine hydroxymethyltransferase (rxn00692_c0), EC 2.1.2.1
   H2O + Glycine + 5-10-Methylenetetrahydrofolate <-> Tetrahydrofolate + L-Serine  (cytosol)
   Genes: WP_038812156.1 or WP_262053586.1

13. L-serine ammonia-lyase (rxn00165_c0), EC 4.2.1.13, 4.3.1.17, 4.3.1.19
   L-Serine -> NH3 + Pyruvate  (cytosol)
   Genes: (KNZ77_RS16015 [WP_003422058.1] and KNZ77_RS16015 [WP_003422058.1]) or ilvA [WP_009890721.1]

14. L-Serine:pyruvate aminotransferase (rxn00422_c0), EC 2.6.1.51
   Pyruvate + L-Serine <-> Hydroxypyruvate + L-Alanine  (cytosol)
   Genes: KNZ77_RS04915 [WP_009888750.1]

15. L-serine hydro-lyase (adding homocysteine; L-cystathionine-forming) (rxn15167_c0), EC 4.2.1.22
   L-Serine + Homocysteine -> H2O + (2R)-2-azaniumyl-4-{[(2R)-2-azaniumyl-2-carboxylatoethyl]sulfanyl}butanoate  (cytosol)

16. CYSTAGLY-RXN (rxn30633_c0)
   H2O + (2R)-2-azaniumyl-4-{[(2R)-2-azaniumyl-2-carboxylatoethyl]sulfanyl}butanoate -> NH3 + L-Cysteine + 2-Oxobutyrate  (cytosol)

17. S-aminomethyldihydrolipoylprotein:(6S)-tetrahydrofolate aminomethyltransferase (ammonia-forming) (rxn06600_c0), EC 2.1.2.10
   Tetrahydrofolate + S-Aminomethyldihydrolipoylprotein -> NH3 + 5-10-Methylenetetrahydrofolate + Dihydrolipolprotein  (cytosol)
   Genes: gcvH [WP_003418363.1] and WP_262053893.1

18. dihydrolipoylprotein:NAD+ oxidoreductase (rxn06493_c0), EC 1.8.1.4
   Dihydrolipolprotein + NAD <-> Lipoylprotein + NADH + H+  (cytosol)
   Genes: WP_003436922.1

19. glycine:lipoylprotein oxidoreductase (decarboxylating and acceptor-aminomethylating) (rxn06377_c0), EC 1.4.4.2
   Glycine + H+ + Lipoylprotein -> S-Aminomethyldihydrolipoylprotein + CO2  (cytosol)
   Genes: WP_262053893.1 or WP_003430112.1

20. L-Allothreonine acetaldehyde-lyase (rxn04142_c0), EC 4.1.2.48, 4.1.2.49, 4.1.2.5
   L-Allothreonine <-> Glycine + Acetaldehyde  (cytosol)
   Genes: WP_003431180.1

21. Succinyl-CoA:glycine C-succinyl-transferase(decarboxylating) (rxn00599_c0), EC 2.3.1.37
   Glycine + H+ + Succinyl-CoA -> CoA + CO2 + 5-Aminolevulinate  (cytosol)

22. O-phospho-L-serine phosphohydrolase (rxn00420_c0), EC 3.1.3.3
   phosphoserine + H2O -> Phosphate + L-Serine  (cytosol)
   Genes: KNZ77_RS02140 [WP_003421079.1] or WP_262052805.1 or WP_011860692.1 or WP_011860693.1

23. choline dehydrogenase (rxn10770_c0), EC 1.1.1.1
   NAD + Choline <-> Betaine aldehyde + NADH + H+  (cytosol)
   Genes: WP_107615855.1 or WP_262053064.1 or WP_262011412.1 or WP_262053527.1 or WP_262053553.1